One subsystem of AGORA2 Coprococcus nov ERR1203948, a genome-scale metabolic model of Coprococcus nov ERR1203948, version 2.01: 115 reactions and 124 genes.

1. Demand for ATP, Cytosolic
   ATP + Water -> ADP + proton + hydrogenphosphate  (cytosol)

2. DNA replication
   -> DNA replication  (cytosol)
   Genes: ERR1203948.contigs.RAST.CDS.2313 and ERR1203948.contigs.RAST.CDS.1297 and (ERR1203948.contigs.RAST.CDS.2382 or ERR1203948.contigs.RAST.CDS.2178) and (ERR1203948.contigs.RAST.CDS.1722 or ERR1203948.contigs.RAST.CDS.2376 or ERR1203948.contigs.RAST.CDS.1545 or ERR1203948.contigs.RAST.CDS.1572) and (ERR1203948.contigs.RAST.CDS.2314 or ERR1203948.contigs.RAST.CDS.957) and ERR1203948.contigs.RAST.CDS.2019 and ERR1203948.contigs.RAST.CDS.2263 and (ERR1203948.contigs.RAST.CDS.809 or ERR1203948.contigs.RAST.CDS.2078 or ERR1203948.contigs.RAST.CDS.2726 or ERR1203948.contigs.RAST.CDS.1134 or ERR1203948.contigs.RAST.CDS.1704) and unknown gene and (ERR1203948.contigs.RAST.CDS.1679 or ERR1203948.contigs.RAST.CDS.2926) and ERR1203948.contigs.RAST.CDS.601 and ERR1203948.contigs.RAST.CDS.961 and ERR1203948.contigs.RAST.CDS.915 and ERR1203948.contigs.RAST.CDS.2262 and ERR1203948.contigs.RAST.CDS.490 and unknown gene and (ERR1203948.contigs.RAST.CDS.377 or ERR1203948.contigs.RAST.CDS.1175 or ERR1203948.contigs.RAST.CDS.3125 or ERR1203948.contigs.RAST.CDS.2761) and ERR1203948.contigs.RAST.CDS.956 and (ERR1203948.contigs.RAST.CDS.1158 or ERR1203948.contigs.RAST.CDS.3037) and ERR1203948.contigs.RAST.CDS.960 and ERR1203948.contigs.RAST.CDS.1766 and (ERR1203948.contigs.RAST.CDS.776 or ERR1203948.contigs.RAST.CDS.1526) and unknown gene

3. Protein biosynthesis
   -> Protein biosynthesis  (cytosol)
   Genes: ERR1203948.contigs.RAST.CDS.1480 and ERR1203948.contigs.RAST.CDS.1502 and ERR1203948.contigs.RAST.CDS.1488 and (ERR1203948.contigs.RAST.CDS.2820 or ERR1203948.contigs.RAST.CDS.2168) and ERR1203948.contigs.RAST.CDS.1153 and ERR1203948.contigs.RAST.CDS.690 and ERR1203948.contigs.RAST.CDS.1869 and ERR1203948.contigs.RAST.CDS.677 and ERR1203948.contigs.RAST.CDS.1493 and ERR1203948.contigs.RAST.CDS.1479 and ERR1203948.contigs.RAST.CDS.338 and ERR1203948.contigs.RAST.CDS.2678 and ERR1203948.contigs.RAST.CDS.962 and ERR1203948.contigs.RAST.CDS.976 and ERR1203948.contigs.RAST.CDS.787 and ERR1203948.contigs.RAST.CDS.670 and ERR1203948.contigs.RAST.CDS.872 and ERR1203948.contigs.RAST.CDS.1481 and ERR1203948.contigs.RAST.CDS.2270 and ERR1203948.contigs.RAST.CDS.1742 and ERR1203948.contigs.RAST.CDS.689 and ERR1203948.contigs.RAST.CDS.2523 and ERR1203948.contigs.RAST.CDS.1497 and ERR1203948.contigs.RAST.CDS.488 and ERR1203948.contigs.RAST.CDS.2785 and ERR1203948.contigs.RAST.CDS.1832 and ERR1203948.contigs.RAST.CDS.1489 and ERR1203948.contigs.RAST.CDS.2892 and ERR1203948.contigs.RAST.CDS.1159 and unknown gene and ERR1203948.contigs.RAST.CDS.3256 and ERR1203948.contigs.RAST.CDS.1496 and ERR1203948.contigs.RAST.CDS.1889 and ERR1203948.contigs.RAST.CDS.2171 and unknown gene and ERR1203948.contigs.RAST.CDS.1491 and ERR1203948.contigs.RAST.CDS.1504 and ERR1203948.contigs.RAST.CDS.1495 and ERR1203948.contigs.RAST.CDS.1500 and ERR1203948.contigs.RAST.CDS.1505 and ERR1203948.contigs.RAST.CDS.1303 and ERR1203948.contigs.RAST.CDS.2317 and ERR1203948.contigs.RAST.CDS.328 and ERR1203948.contigs.RAST.CDS.1494 and ERR1203948.contigs.RAST.CDS.1157 and ERR1203948.contigs.RAST.CDS.2172 and ERR1203948.contigs.RAST.CDS.3258 and ERR1203948.contigs.RAST.CDS.2821 and ERR1203948.contigs.RAST.CDS.2170 and ERR1203948.contigs.RAST.CDS.1478 and ERR1203948.contigs.RAST.CDS.2709 and ERR1203948.contigs.RAST.CDS.1506 and ERR1203948.contigs.RAST.CDS.1507 and ERR1203948.contigs.RAST.CDS.1387 and ERR1203948.contigs.RAST.CDS.1490 and ERR1203948.contigs.RAST.CDS.1955 and unknown gene and ERR1203948.contigs.RAST.CDS.1498 and ERR1203948.contigs.RAST.CDS.674 and ERR1203948.contigs.RAST.CDS.2663 and ERR1203948.contigs.RAST.CDS.1011 and ERR1203948.contigs.RAST.CDS.2710 and ERR1203948.contigs.RAST.CDS.2299 and ERR1203948.contigs.RAST.CDS.676 and ERR1203948.contigs.RAST.CDS.1492 and ERR1203948.contigs.RAST.CDS.1487 and ERR1203948.contigs.RAST.CDS.1499 and ERR1203948.contigs.RAST.CDS.2269 and (ERR1203948.contigs.RAST.CDS.1344 or ERR1203948.contigs.RAST.CDS.175 or ERR1203948.contigs.RAST.CDS.1196 or ERR1203948.contigs.RAST.CDS.36 or ERR1203948.contigs.RAST.CDS.1183) and ERR1203948.contigs.RAST.CDS.90 and ERR1203948.contigs.RAST.CDS.1383 and ERR1203948.contigs.RAST.CDS.2521 and ERR1203948.contigs.RAST.CDS.1501 and ERR1203948.contigs.RAST.CDS.440 and ERR1203948.contigs.RAST.CDS.1503 and ERR1203948.contigs.RAST.CDS.1476 and ERR1203948.contigs.RAST.CDS.339

4. RNA transcription
   -> RNA transcription  (cytosol)
   Genes: ERR1203948.contigs.RAST.CDS.963 and unknown gene and ERR1203948.contigs.RAST.CDS.679 and ERR1203948.contigs.RAST.CDS.777 and ERR1203948.contigs.RAST.CDS.1384 and ERR1203948.contigs.RAST.CDS.1295 and ERR1203948.contigs.RAST.CDS.2308 and unknown gene and ERR1203948.contigs.RAST.CDS.1148 and ERR1203948.contigs.RAST.CDS.678 and unknown gene and ERR1203948.contigs.RAST.CDS.1477 and ERR1203948.contigs.RAST.CDS.2727

Boundary reactions, cytosol, leaves the system: 4-Hydroxy-benzyl alcohol; 5-deoxyribose; Biotin.

Boundary reactions, cytosol, both ways: 4,5-dihydroxy-2,3-pentanedione; Produced biomass; Peptidoglycan polymer (n-1 subunits).

Boundary reactions, extracellular space, both ways: meso-2,6-Diaminoheptanedioate; 2-Dehydro-3-deoxy-D-gluconate; L-cysteate(1-); Acetate; N-acetyl-D-glucosamine; Adenosylcobalamin; L-alanine; L-alanyl-L-aspartate; L-alanyl-L-glutamine; L-alanyl-L-glutamate; L-alanylglycine; L-alanyl-L-histidine; L-alanyl-L-leucine; L-alanyl-L-threonine; L-arabinose; Arabinotriose; Arbutin; L-arginine; Biotin; butanesulfonate; calcium(2+); Cob(I)alamin; Cob(II)alamin; Cadmium; L-cysteinylglycine; Chloride; Carbon dioxide; Co2+; chromate; cytosine; Cu2+; L-cysteine; Dextrin; 2-deoxy-D-ribose; ethanesulfonate; Fe2+; Fe3+; Folate; Formate; D-Fructose; D-Galactose; galactitol; D-Glucosamine; D-glucose; L-glutamine; L-glutamate; Glycine; Glycyl-L-asparagine; Glycyl-L-aspartate; Glycerol; Gly-Cys; Glycyl-L-glutamine; Glycyl-L-glutamate; Glycylleucine; Glycyl-L-methionine; Glycylphenylalanine; Glycylproline; Glycyl-L-tyrosine; proton; Water; hexanesulfonate; Hg2+; Hypoxanthine; Isethionic acid; potassium; L-leucine; Maltose; D-Mannose; Melibiose; L-methionyl-L-alanine; magnesium; Mn2+; D-Mannitol; 3-(n-Morpholino)Propanesulfonic Acid; Menaquinone 7; methanesulfonate; Sodium; Ammonium; Nitrate; O2; Ornithine; Lead; L-phenylalanine; Protoheme; hydrogenphosphate; Putrescine; D-ribose; Riboflavin; Salicin; D-glucitol; Siroheme; sulfate; Spermidine; Succinate; Sucrose; sulfoacetate; Taurine; Thiamin; Trehalose; L-tryptophan; tetradecanoate (n-C14:0); L-tyrosine; Xanthine; aldehydo-D-xylose; Zinc.

Subsystem: Exchange/demand reaction